A KEGG organism pathway
Organism: Methylophaga thalassica (Prokaryotes > Bacteria > other Gammaproteobacteria > Methylophaga)
Derived from the reference map by orthology, which does not show that the pathway is active here.

[Reaction sequence 1]
1) Pyruvate => (S)-2-Acetolactate. (S)-2-Acetolactate + CO2 <=> 2 Pyruvate (R00226, EC 2.2.1.6). Catalysed by acetolactate synthase I/II/III large subunit: VSX76_03160, VSX76_04495, VSX76_09640, VSX76_13020; acetolactate synthase I/III small subunit: ilvN (VSX76_09645).
2) (S)-2-Acetolactate <=> 3-Hydroxy-3-methyl-2-oxobutanoic acid (R05071, EC 1.1.1.86). Catalysed by ketol-acid reductoisomerase: ilvC (VSX76_09650).
3) 3-Hydroxy-3-methyl-2-oxobutanoic acid => (R)-2,3-Dihydroxy-3-methylbutanoate. (R)-2,3-Dihydroxy-3-methylbutanoate + NADP+ <=> 3-Hydroxy-3-methyl-2-oxobutanoic acid + NADPH + H+ (R04440, EC 1.1.1.86). Catalysed by ketol-acid reductoisomerase: ilvC.
  Alternative to steps 2-3: (S)-2-Acetolactate => (R)-2,3-Dihydroxy-3-methylbutanoate. (R)-2,3-Dihydroxy-3-methylbutanoate + NADP+ <=> (S)-2-Acetolactate + NADPH + H+ (R04439, EC 1.1.1.86). Catalysed by ketol-acid reductoisomerase: ilvC.
4) (R)-2,3-Dihydroxy-3-methylbutanoate => 3-Methyl-2-oxobutanoic acid. (R)-2,3-Dihydroxy-3-methylbutanoate <=> 3-Methyl-2-oxobutanoic acid + H2O (R04441, EC 4.2.1.9). Catalysed by dihydroxy-acid dehydratase: ilvD (VSX76_15900).
5) 3-Methyl-2-oxobutanoic acid <=> L-Valine. L-Valine + 2-Oxoglutarate <=> 3-Methyl-2-oxobutanoic acid + L-Glutamate (R01214, EC 2.6.1.42). Catalysed by branched-chain amino acid aminotransferase: VSX76_15785.
6) New starting compound: 2-Oxobutanoate => (S)-2-Aceto-2-hydroxybutanoate. Pyruvate + 2-Oxobutanoate <=> (S)-2-Aceto-2-hydroxybutanoate + CO2 (R08648, EC 2.2.1.6). Catalysed by acetolactate synthase I/II/III large subunit: VSX76_03160, VSX76_04495, VSX76_09640, VSX76_13020; acetolactate synthase I/III small subunit: ilvN.
7) (S)-2-Aceto-2-hydroxybutanoate <=> (R)-3-Hydroxy-3-methyl-2-oxopentanoate (R05069, EC 1.1.1.86). Catalysed by ketol-acid reductoisomerase: ilvC.
8) (R)-3-Hydroxy-3-methyl-2-oxopentanoate => (R)-2,3-Dihydroxy-3-methylpentanoate. (R)-2,3-Dihydroxy-3-methylpentanoate + NADP+ <=> (R)-3-Hydroxy-3-methyl-2-oxopentanoate + NADPH + H+ (R05068, EC 1.1.1.86). Catalysed by ketol-acid reductoisomerase: ilvC.
9) (R)-2,3-Dihydroxy-3-methylpentanoate => (S)-3-Methyl-2-oxopentanoic acid. (R)-2,3-Dihydroxy-3-methylpentanoate <=> (S)-3-Methyl-2-oxopentanoic acid + H2O (R05070, EC 4.2.1.9). Catalysed by dihydroxy-acid dehydratase: ilvD.
10) (S)-3-Methyl-2-oxopentanoic acid <=> L-Isoleucine. L-Isoleucine + 2-Oxoglutarate <=> (S)-3-Methyl-2-oxopentanoic acid + L-Glutamate (R02199, EC 2.6.1.42). Catalysed by branched-chain amino acid aminotransferase: VSX76_15785.

[Reaction sequence 2]
1) L-Aspartate => 4-Phospho-L-aspartate. ATP + L-Aspartate <=> ADP + 4-Phospho-L-aspartate (R00480, EC 2.7.2.4). Catalysed by aspartate kinase: VSX76_07535, VSX76_08290.
2) 4-Phospho-L-aspartate => L-Aspartate 4-semialdehyde. L-Aspartate 4-semialdehyde + Orthophosphate + NADP+ <=> 4-Phospho-L-aspartate + NADPH + H+ (R02291, EC 1.2.1.11). Catalysed by aspartate-semialdehyde dehydrogenase: VSX76_08015.
3) L-Aspartate 4-semialdehyde => (2S,4S)-4-Hydroxy-2,3,4,5-tetrahydrodipicolinate. L-Aspartate 4-semialdehyde + Pyruvate <=> (2S,4S)-4-Hydroxy-2,3,4,5-tetrahydrodipicolinate + H2O (R10147, EC 4.3.3.7). Catalysed by 4-hydroxy-tetrahydrodipicolinate synthase: dapA (VSX76_09610).
4) (2S,4S)-4-Hydroxy-2,3,4,5-tetrahydrodipicolinate => 2,3,4,5-Tetrahydrodipicolinate. 2,3,4,5-Tetrahydrodipicolinate + NAD+ + H2O <=> (2S,4S)-4-Hydroxy-2,3,4,5-tetrahydrodipicolinate + NADH + H+ (R04198, EC 1.17.1.8). Catalysed by 4-hydroxy-tetrahydrodipicolinate reductase: dapB (VSX76_03650). Alternatively: 2,3,4,5-Tetrahydrodipicolinate + NADP+ + H2O <=> (2S,4S)-4-Hydroxy-2,3,4,5-tetrahydrodipicolinate + NADPH + H+ (R04199, EC 1.17.1.8). Catalysed by 4-hydroxy-tetrahydrodipicolinate reductase: dapB.
5) 2,3,4,5-Tetrahydrodipicolinate => N-Succinyl-2-L-amino-6-oxoheptanedioate. Succinyl-CoA + 2,3,4,5-Tetrahydrodipicolinate + H2O <=> CoA + N-Succinyl-2-L-amino-6-oxoheptanedioate (R04365, EC 2.3.1.117). Catalysed by 2,3,4,5-tetrahydropyridine-2,6-dicarboxylate N-succinyltransferase: dapD (VSX76_05970).
6) N-Succinyl-2-L-amino-6-oxoheptanedioate => N-Succinyl-LL-2,6-diaminoheptanedioate. N-Succinyl-LL-2,6-diaminoheptanedioate + 2-Oxoglutarate <=> N-Succinyl-2-L-amino-6-oxoheptanedioate + L-Glutamate (R04475, EC 2.6.1.17). Catalysed by acetylornithine/N-succinyldiaminopimelate aminotransferase: VSX76_01865, VSX76_09680; N-succinyldiaminopimelate aminotransferase: dapC (VSX76_05975).
7) N-Succinyl-LL-2,6-diaminoheptanedioate => LL-2,6-Diaminoheptanedioate. N-Succinyl-LL-2,6-diaminoheptanedioate + H2O <=> Succinate + LL-2,6-Diaminoheptanedioate (R02734, EC 3.5.1.18). Catalysed by succinyl-diaminopimelate desuccinylase: dapE (VSX76_05955).
8) LL-2,6-Diaminoheptanedioate <=> meso-2,6-Diaminoheptanedioate (R02735, EC 5.1.1.7). Catalysed by diaminopimelate epimerase: dapF (VSX76_04095).
9) meso-2,6-Diaminoheptanedioate => L-Lysine. meso-2,6-Diaminoheptanedioate <=> L-Lysine + CO2 (R00451, EC 4.1.1.20). Catalysed by diaminopimelate decarboxylase: lysA (VSX76_04090).

[Reaction sequence 3]
1) 5-Phospho-alpha-D-ribose 1-diphosphate => 1-(5-Phospho-D-ribosyl)-ATP. 1-(5-Phospho-D-ribosyl)-ATP + Diphosphate <=> ATP + 5-Phospho-alpha-D-ribose 1-diphosphate (R01071, EC 2.4.2.17). Catalysed by ATP phosphoribosyltransferase: hisG (VSX76_15245); ATP phosphoribosyltransferase regulatory subunit: VSX76_11900.
2) 1-(5-Phospho-D-ribosyl)-ATP => Phosphoribosyl-AMP. 1-(5-Phospho-D-ribosyl)-ATP + H2O <=> Phosphoribosyl-AMP + Diphosphate (R04035, EC 3.6.1.31). Catalysed by phosphoribosyl-ATP pyrophosphohydrolase: VSX76_02760.
3) Phosphoribosyl-AMP => 5-(5-Phospho-D-ribosylaminoformimino)-1-(5-phosphoribosyl)-imidazole-4-carboxamide. Phosphoribosyl-AMP + H2O <=> 5-(5-Phospho-D-ribosylaminoformimino)-1-(5-phosphoribosyl)-imidazole-4-carboxamide (R04037, EC 3.5.4.19). Catalysed by phosphoribosyl-AMP cyclohydrolase: hisI (VSX76_02765).
4) 5-(5-Phospho-D-ribosylaminoformimino)-1-(5-phosphoribosyl)-imidazole-4-carboxamide <=> N-(5'-Phospho-D-1'-ribulosylformimino)-5-amino-1-(5''-phospho-D-ribosyl)-4-imidazolecarboxamide (R04640, EC 5.3.1.16). Catalysed by phosphoribosylformimino-5-aminoimidazole carboxamide ribotide isomerase: hisA (VSX76_02775), VSX76_15995.
5) N-(5'-Phospho-D-1'-ribulosylformimino)-5-amino-1-(5''-phospho-D-ribosyl)-4-imidazolecarboxamide => D-erythro-1-(Imidazol-4-yl)glycerol 3-phosphate. N-(5'-Phospho-D-1'-ribulosylformimino)-5-amino-1-(5''-phospho-D-ribosyl)-4-imidazolecarboxamide + L-Glutamine <=> D-erythro-1-(Imidazol-4-yl)glycerol 3-phosphate + 1-(5'-Phosphoribosyl)-5-amino-4-imidazolecarboxamide + L-Glutamate (R04558, EC 4.3.2.10). Catalysed by imidazole glycerol-phosphate synthase subunit HisF: hisF (VSX76_02770); imidazole glycerol-phosphate synthase subunit HisH: hisH (VSX76_02780).
6) D-erythro-1-(Imidazol-4-yl)glycerol 3-phosphate => 3-(Imidazol-4-yl)-2-oxopropyl phosphate. D-erythro-1-(Imidazol-4-yl)glycerol 3-phosphate <=> 3-(Imidazol-4-yl)-2-oxopropyl phosphate + H2O (R03457, EC 4.2.1.19). Catalysed by imidazoleglycerol-phosphate dehydratase: hisB (VSX76_02785).
7) 3-(Imidazol-4-yl)-2-oxopropyl phosphate => L-Histidinol phosphate. L-Histidinol phosphate + 2-Oxoglutarate <=> 3-(Imidazol-4-yl)-2-oxopropyl phosphate + L-Glutamate (R03243, EC 2.6.1.9). Catalysed by histidinol-phosphate aminotransferase: hisC (VSX76_06695), hisC (VSX76_15235).
8) L-Histidinol phosphate => L-Histidinol. L-Histidinol phosphate + H2O <=> L-Histidinol + Orthophosphate (R03013, EC 3.1.3.15). Catalysed by histidinol-phosphatase: VSX76_15915.
9) L-Histidinol => L-Histidinal. L-Histidinol + NAD+ <=> L-Histidinal + NADH + H+ (R03012, EC 1.1.1.23). Catalysed by histidinol dehydrogenase: hisD (VSX76_15240).
10) L-Histidinal => L-Histidine. L-Histidinal + H2O + NAD+ <=> L-Histidine + NADH + H+ (R01163, EC 1.1.1.23). Catalysed by histidinol dehydrogenase: hisD.

[Reaction sequence 4]
1) Phosphoenolpyruvate + D-Erythrose 4-phosphate => 2-Dehydro-3-deoxy-D-arabino-heptonate 7-phosphate. Phosphoenolpyruvate + D-Erythrose 4-phosphate + H2O <=> 2-Dehydro-3-deoxy-D-arabino-heptonate 7-phosphate + Orthophosphate (R01826, EC 2.5.1.54). Catalysed by 3-deoxy-7-phosphoheptulonate synthase: VSX76_10685, VSX76_12390.
2) 2-Dehydro-3-deoxy-D-arabino-heptonate 7-phosphate => 3-Dehydroquinate. 2-Dehydro-3-deoxy-D-arabino-heptonate 7-phosphate <=> 3-Dehydroquinate + Orthophosphate (R03083, EC 4.2.3.4). Catalysed by 3-dehydroquinate synthase: aroB (VSX76_16030).
3) 3-Dehydroquinate => 3-Dehydroshikimate. 3-Dehydroquinate <=> 3-Dehydroshikimate + H2O (R03084, EC 4.2.1.10). Catalysed by 3-dehydroquinate dehydratase II: aroQ (VSX76_16210).
4) 3-Dehydroshikimate => Shikimate. Shikimate + NADP+ <=> 3-Dehydroshikimate + NADPH + H+ (R02413, EC 1.1.1.25). Catalysed by shikimate dehydrogenase: aroE (VSX76_13450).
5) Shikimate => Shikimate 3-phosphate. ATP + Shikimate <=> ADP + Shikimate 3-phosphate (R02412, EC 2.7.1.71). Catalysed by shikimate kinase: aroK (VSX76_16035).
6) Shikimate 3-phosphate => 5-O-(1-Carboxyvinyl)-3-phosphoshikimate. Phosphoenolpyruvate + Shikimate 3-phosphate <=> Orthophosphate + 5-O-(1-Carboxyvinyl)-3-phosphoshikimate (R03460, EC 2.5.1.19). Catalysed by 3-phosphoshikimate 1-carboxyvinyltransferase: aroA (VSX76_06705).
7) 5-O-(1-Carboxyvinyl)-3-phosphoshikimate => Chorismate. 5-O-(1-Carboxyvinyl)-3-phosphoshikimate <=> Chorismate + Orthophosphate (R01714, EC 4.2.3.5). Catalysed by chorismate synthase: aroC (VSX76_15595).

[Reaction sequence 5]
1) Glycerone phosphate <=> D-Glyceraldehyde 3-phosphate. D-Glyceraldehyde 3-phosphate <=> Glycerone phosphate (R01015, EC 5.3.1.1). Catalysed by triosephosphate isomerase (TIM): tpiA (VSX76_13395).
2) D-Glyceraldehyde 3-phosphate <=> 3-Phospho-D-glyceroyl phosphate. D-Glyceraldehyde 3-phosphate + Orthophosphate + NAD+ <=> 3-Phospho-D-glyceroyl phosphate + NADH + H+ (R01061, EC 1.2.1.12, 1.2.1.59). Catalysed by glyceraldehyde 3-phosphate dehydrogenase (phosphorylating): gap (VSX76_03685); glyceraldehyde-3-phosphate dehydrogenase (NAD(P)+) (phosphorylating): VSX76_01635. Alternatively: D-Glyceraldehyde 3-phosphate + Orthophosphate + NADP+ <=> 3-Phospho-D-glyceroyl phosphate + NADPH + H+ (R01063, EC 1.2.1.59). Catalysed by glyceraldehyde-3-phosphate dehydrogenase (NAD(P)+) (phosphorylating): VSX76_01635.
3) 3-Phospho-D-glyceroyl phosphate <=> 3-Phospho-D-glycerate. ATP + 3-Phospho-D-glycerate <=> ADP + 3-Phospho-D-glyceroyl phosphate (R01512, EC 2.7.2.3). Catalysed by phosphoglycerate kinase: VSX76_03690.
4) 3-Phospho-D-glycerate <=> 2-Phospho-D-glycerate. 2-Phospho-D-glycerate <=> 3-Phospho-D-glycerate (R01518, EC 5.4.2.12). Catalysed by 2,3-bisphosphoglycerate-independent phosphoglycerate mutase: gpmI (VSX76_02905).
5) 2-Phospho-D-glycerate <=> Phosphoenolpyruvate. 2-Phospho-D-glycerate <=> Phosphoenolpyruvate + H2O (R00658, EC 4.2.1.11). Catalysed by enolase 1/2/3: eno (VSX76_07775).
6) Phosphoenolpyruvate => Pyruvate. ATP + Pyruvate <=> ADP + Phosphoenolpyruvate (R00200, EC 2.7.1.40). Catalysed by pyruvate kinase: pyk (VSX76_03695).

[Reaction sequence 6]
1) L-Aspartate => 4-Phospho-L-aspartate. Reaction R00480 (VSX76_07535, VSX76_08290), as in step 1 of reaction sequence 2.
2) 4-Phospho-L-aspartate => L-Aspartate 4-semialdehyde. Reaction R02291 (VSX76_08015), as in step 2 of reaction sequence 2.
3) L-Aspartate 4-semialdehyde => L-Homoserine. L-Homoserine + NAD+ <=> L-Aspartate 4-semialdehyde + NADH + H+ (R01773, EC 1.1.1.3). Catalysed by homoserine dehydrogenase: VSX76_14300. Alternatively: L-Homoserine + NADP+ <=> L-Aspartate 4-semialdehyde + NADPH + H+ (R01775, EC 1.1.1.3). Catalysed by homoserine dehydrogenase: VSX76_14300.
4) L-Homoserine => O-Phospho-L-homoserine. ATP + L-Homoserine <=> ADP + O-Phospho-L-homoserine (R01771, EC 2.7.1.39). Catalysed by homoserine kinase type II: VSX76_04125.
5) O-Phospho-L-homoserine => L-Threonine. O-Phospho-L-homoserine + H2O <=> L-Threonine + Orthophosphate (R01466, EC 4.2.3.1). Catalysed by threonine synthase: thrC (VSX76_14295).

[Reaction sequence 7]
1) L-Glutamate => N-Acetyl-L-glutamate. Acetyl-CoA + L-Glutamate <=> CoA + N-Acetyl-L-glutamate (R00259, EC 2.3.1.1). Catalysed by glutamate N-acetyltransferase / amino-acid N-acetyltransferase: argJ (VSX76_05400); amino-acid N-acetyltransferase: argA (VSX76_15905).
2) N-Acetyl-L-glutamate => N-Acetyl-L-glutamate 5-phosphate. ATP + N-Acetyl-L-glutamate <=> ADP + N-Acetyl-L-glutamate 5-phosphate (R02649, EC 2.7.2.8). Catalysed by acetylglutamate kinase: argB (VSX76_04365).
3) N-Acetyl-L-glutamate 5-phosphate => N-Acetyl-L-glutamate 5-semialdehyde. N-Acetyl-L-glutamate 5-semialdehyde + Orthophosphate + NADP+ <=> N-Acetyl-L-glutamate 5-phosphate + NADPH + H+ (R03443, EC 1.2.1.38). Catalysed by N-acetyl-gamma-glutamyl-phosphate reductase: argC (VSX76_16250).
4) N-Acetyl-L-glutamate 5-semialdehyde => N-Acetylornithine. N-Acetylornithine + 2-Oxoglutarate <=> N-Acetyl-L-glutamate 5-semialdehyde + L-Glutamate (R02283, EC 2.6.1.11). Catalysed by acetylornithine/N-succinyldiaminopimelate aminotransferase: VSX76_01865, VSX76_09680.
5) N-Acetylornithine => L-Ornithine. N-Acetylornithine + L-Glutamate <=> L-Ornithine + N-Acetyl-L-glutamate (R02282, EC 2.3.1.35). Catalysed by glutamate N-acetyltransferase / amino-acid N-acetyltransferase: argJ.

[Reaction sequence 8]
1) D-Fructose 6-phosphate + D-Glyceraldehyde 3-phosphate <=> D-Erythrose 4-phosphate + D-Xylulose 5-phosphate (R01067, EC 2.2.1.1). Catalysed by transketolase: tkt (VSX76_00105), tkt (VSX76_03680).
2) D-Erythrose 4-phosphate + D-Fructose 6-phosphate <=> Sedoheptulose 7-phosphate + D-Glyceraldehyde 3-phosphate. Sedoheptulose 7-phosphate + D-Glyceraldehyde 3-phosphate <=> D-Erythrose 4-phosphate + D-Fructose 6-phosphate (R08575, EC 2.2.1.2). Catalysed by transaldolase: VSX76_15485.
3) Sedoheptulose 7-phosphate + D-Glyceraldehyde 3-phosphate <=> D-Ribose 5-phosphate + D-Xylulose 5-phosphate (R01641, EC 2.2.1.1). Catalysed by transketolase: tkt.
4) D-Xylulose 5-phosphate <=> D-Ribulose 5-phosphate. D-Ribulose 5-phosphate <=> D-Xylulose 5-phosphate (R01529, EC 5.1.3.1). Catalysed by ribulose-phosphate 3-epimerase: rpe (VSX76_08365).
5) D-Ribulose 5-phosphate <=> D-Ribose 5-phosphate. D-Ribose 5-phosphate <=> D-Ribulose 5-phosphate (R01056, EC 5.3.1.6). Catalysed by ribose 5-phosphate isomerase A: rpiA (VSX76_12365), rpiA (VSX76_13750).

[Reaction sequence 9]
1) 3-Phospho-D-glycerate <=> 3-Phosphonooxypyruvate. 3-Phospho-D-glycerate + NAD+ <=> 3-Phosphonooxypyruvate + NADH + H+ (R01513, EC 1.1.1.95). Catalysed by D-3-phosphoglycerate dehydrogenase / 2-oxoglutarate reductase: serA (VSX76_01545).
2) 3-Phosphonooxypyruvate <=> O-Phospho-L-serine. O-Phospho-L-serine + 2-Oxoglutarate <=> 3-Phosphonooxypyruvate + L-Glutamate (R04173, EC 2.6.1.52). Catalysed by phosphoserine aminotransferase: serC (VSX76_11070).
3) O-Phospho-L-serine => L-Serine. O-Phospho-L-serine + H2O <=> L-Serine + Orthophosphate (R00582, EC 3.1.3.3). Catalysed by phosphoserine phosphatase: serB (VSX76_11735).

[Reaction sequence 10]
1) Oxaloacetate + Acetyl-CoA => Citrate. Citrate + CoA <=> Acetyl-CoA + H2O + Oxaloacetate (R00351, EC 2.3.3.5). Catalysed by 2-methylcitrate synthase: VSX76_12940.
2) Citrate => Isocitrate. Citrate <=> cis-Aconitate + H2O (R01325, EC 4.2.1.3). Catalysed by aconitate hydratase 2 / 2-methylisocitrate dehydratase: acnB (VSX76_10960). Then: Isocitrate <=> cis-Aconitate + H2O (R01900, EC 4.2.1.3). Catalysed by aconitate hydratase 2 / 2-methylisocitrate dehydratase: acnB. Alternatively: Citrate <=> Isocitrate (R01324, EC 4.2.1.3). Catalysed by aconitate hydratase 2 / 2-methylisocitrate dehydratase: acnB.
3) Isocitrate => 2-Oxoglutarate. Isocitrate + NADP+ <=> Oxalosuccinate + NADPH + H+ (R01899, EC 1.1.1.42). Catalysed by isocitrate dehydrogenase: VSX76_09220. Then: Oxalosuccinate <=> 2-Oxoglutarate + CO2 (R00268, EC 1.1.1.42). Catalysed by isocitrate dehydrogenase: VSX76_09220. Alternatively: Isocitrate + NADP+ <=> 2-Oxoglutarate + CO2 + NADPH + H+ (R00267, EC 1.1.1.42). Catalysed by isocitrate dehydrogenase: VSX76_09220.

[Reaction sequence 11]
1) L-Glutamate => L-Glutamyl 5-phosphate. ATP + L-Glutamate <=> ADP + L-Glutamyl 5-phosphate (R00239, EC 2.7.2.11). Catalysed by glutamate 5-kinase: proB (VSX76_03790).
2) L-Glutamyl 5-phosphate => L-Glutamate 5-semialdehyde. L-Glutamate 5-semialdehyde + Orthophosphate + NADP+ <=> L-Glutamyl 5-phosphate + NADPH + H+ (R03313, EC 1.2.1.41). Catalysed by glutamate-5-semialdehyde dehydrogenase: VSX76_06440.
3) L-Glutamate 5-semialdehyde => (S)-1-Pyrroline-5-carboxylate. L-Glutamate 5-semialdehyde <=> (S)-1-Pyrroline-5-carboxylate + H2O (R03314). Non-enzymatic.
4) (S)-1-Pyrroline-5-carboxylate => L-Proline. L-Proline + NADP+ <=> (S)-1-Pyrroline-5-carboxylate + NADPH + H+ (R01251, EC 1.5.1.2). Catalysed by pyrroline-5-carboxylate reductase: proC (VSX76_15200).

[Reaction sequence 12]
1) D-Fructose 6-phosphate <=> D-arabino-Hex-3-ulose 6-phosphate. D-arabino-Hex-3-ulose 6-phosphate <=> D-Fructose 6-phosphate (R05339, EC 5.3.1.27). Catalysed by 6-phospho-3-hexuloisomerase: hxlB (VSX76_15495).
2) D-arabino-Hex-3-ulose 6-phosphate <=> D-Ribulose 5-phosphate. D-Ribulose 5-phosphate + Formaldehyde <=> D-arabino-Hex-3-ulose 6-phosphate (R05338, EC 4.1.2.43). Catalysed by 3-hexulose-6-phosphate synthase: hxlA (VSX76_15475), hxlA (VSX76_15490).
3) D-Ribulose 5-phosphate <=> D-Ribose 5-phosphate. Reaction R01056 (rpiA), as in step 5 of reaction sequence 8.

[Reaction sequence 13]
1) Carbamoyl phosphate + L-Ornithine => L-Citrulline. Carbamoyl phosphate + L-Ornithine <=> Orthophosphate + L-Citrulline (R01398, EC 2.1.3.3). Catalysed by ornithine carbamoyltransferase: argF (VSX76_09685).
2) L-Citrulline + L-Aspartate => N-(L-Arginino)succinate. ATP + L-Citrulline + L-Aspartate <=> AMP + Diphosphate + N-(L-Arginino)succinate (R01954, EC 6.3.4.5). Catalysed by argininosuccinate synthase: VSX76_10990.
3) N-(L-Arginino)succinate => L-Arginine + Fumarate. N-(L-Arginino)succinate <=> Fumarate + L-Arginine (R01086, EC 4.3.2.1). Catalysed by argininosuccinate lyase: argH (VSX76_01755).

[Reaction sequence 14]
1) L-Serine => O-Acetyl-L-serine. L-Serine + Acetyl-CoA <=> O-Acetyl-L-serine + CoA (R00586, EC 2.3.1.30). Catalysed by serine O-acetyltransferase: cysE (VSX76_07640).
2) O-Acetyl-L-serine + Hydrogen sulfide => L-Cysteine. O-Acetyl-L-serine + Hydrogen sulfide <=> L-Cysteine + Acetate (R00897, EC 2.5.1.47). Catalysed by cysteine synthase: cysK (VSX76_15650).

[Reaction sequence 15 (genes listed for only part of it)]
1) L-Aspartate => 4-Phospho-L-aspartate. Reaction R00480 (VSX76_07535, VSX76_08290), as in step 1 of reaction sequence 2.
2) 4-Phospho-L-aspartate => L-Aspartate 4-semialdehyde. Reaction R02291 (VSX76_08015), as in step 2 of reaction sequence 2.
3) L-Aspartate 4-semialdehyde => L-Homoserine. Reaction R01773 (VSX76_14300), as in step 3 of reaction sequence 6. Alternatively: Reaction R01775 (VSX76_14300), as in step 3 of reaction sequence 6.
4) L-Homoserine => O-Succinyl-L-homoserine. Succinyl-CoA + L-Homoserine <=> CoA + O-Succinyl-L-homoserine (R01777, EC 2.3.1.46). Catalysed by homoserine O-acetyltransferase/O-succinyltransferase: VSX76_15210.
5) O-Succinyl-L-homoserine => L-Cystathionine. Reaction R03260. No gene is listed for this step.
6) From the product of step 3: L-Homoserine => O-Phospho-L-homoserine. Reaction R01771 (VSX76_04125), as in step 4 of reaction sequence 6.
7) O-Phospho-L-homoserine => L-Cystathionine. Reaction R13363. No gene is listed for this step.
8) L-Cystathionine => L-Homocysteine. L-Cystathionine + H2O <=> L-Homocysteine + Ammonia + Pyruvate (R01286, EC 4.4.1.13). Catalysed by cysteine-S-conjugate beta-lyase: VSX76_14400.
9) L-Homocysteine => L-Methionine. 5-Methyltetrahydrofolate + L-Homocysteine <=> Tetrahydrofolate + L-Methionine (R00946, EC 2.1.1.13). Catalysed by 5-methyltetrahydrofolate--homocysteine methyltransferase: metH (VSX76_13870). Alternatively: 5-Methyltetrahydropteroyltri-L-glutamate + L-Homocysteine <=> Tetrahydropteroyltri-L-glutamate + L-Methionine (R04405, EC 2.1.1.14). Catalysed by 5-methyltetrahydropteroyltriglutamate--homocysteine methyltransferase: metE (VSX76_02875).

[Reaction sequence 16]
1) Chorismate => Anthranilate. Chorismate + Ammonia <=> Anthranilate + Pyruvate + H2O (R00985, EC 4.1.3.27). Catalysed by anthranilate synthase component I: trpE (VSX76_08355). Alternatively: Chorismate + L-Glutamine <=> Anthranilate + Pyruvate + L-Glutamate (R00986, EC 4.1.3.27). Catalysed by anthranilate synthase component I: trpE.
2) Anthranilate => N-(5-Phospho-D-ribosyl)anthranilate. N-(5-Phospho-D-ribosyl)anthranilate + Diphosphate <=> Anthranilate + 5-Phospho-alpha-D-ribose 1-diphosphate (R01073, EC 2.4.2.18). Catalysed by anthranilate phosphoribosyltransferase: trpD (VSX76_08345).
3) N-(5-Phospho-D-ribosyl)anthranilate <=> 1-(2-Carboxyphenylamino)-1-deoxy-D-ribulose 5-phosphate (R03509, EC 5.3.1.24). Catalysed by phosphoribosylanthranilate isomerase: VSX76_08030.
4) 1-(2-Carboxyphenylamino)-1-deoxy-D-ribulose 5-phosphate => Indoleglycerol phosphate. 1-(2-Carboxyphenylamino)-1-deoxy-D-ribulose 5-phosphate <=> Indoleglycerol phosphate + CO2 + H2O (R03508, EC 4.1.1.48). Catalysed by indole-3-glycerol phosphate synthase: trpC (VSX76_08340).
5) Indoleglycerol phosphate => L-Tryptophan. L-Serine + Indoleglycerol phosphate <=> L-Tryptophan + D-Glyceraldehyde 3-phosphate + H2O (R02722, EC 4.2.1.20). Catalysed by tryptophan synthase alpha chain: trpA (VSX76_08040); tryptophan synthase beta chain: trpB (VSX76_08035).

[Reaction sequence 17]
1) Chorismate <=> Prephenate (R01715, EC 5.4.99.5). Catalysed by chorismate mutase / prephenate dehydratase: pheA (VSX76_11065).
2) Prephenate => 3-(4-Hydroxyphenyl)pyruvate. Prephenate + NAD+ <=> 3-(4-Hydroxyphenyl)pyruvate + CO2 + NADH + H+ (R01728, EC 1.3.1.12). Catalysed by prephenate dehydrogenase: VSX76_06700.
3) 3-(4-Hydroxyphenyl)pyruvate => L-Tyrosine. L-Tyrosine + 2-Oxoglutarate <=> 3-(4-Hydroxyphenyl)pyruvate + L-Glutamate (R00734, EC 2.6.1.1, 2.6.1.9). Catalysed by aspartate aminotransferase: VSX76_07395; histidinol-phosphate aminotransferase: hisC.

[Reaction sequence 18 (genes listed for only part of it)]
1) Pyruvate => (R)-2-Methylmalate. Reaction R07399. No gene is listed for this step.
2) (R)-2-Methylmalate => 2-Methylmaleate. (R)-2-Methylmalate <=> 2-Methylmaleate + H2O (R03896, EC 4.2.1.35). Catalysed by 3-isopropylmalate/(R)-2-methylmalate dehydratase large subunit: leuC (VSX76_15500); 3-isopropylmalate/(R)-2-methylmalate dehydratase small subunit: leuD (VSX76_08005).
3) 2-Methylmaleate => D-erythro-3-Methylmalate. 2-Methylmaleate + H2O <=> D-erythro-3-Methylmalate (R03898, EC 4.2.1.35). Catalysed by 3-isopropylmalate/(R)-2-methylmalate dehydratase large subunit: leuC; 3-isopropylmalate/(R)-2-methylmalate dehydratase small subunit: leuD.
4) D-erythro-3-Methylmalate => 2-Oxobutanoate. 2-Oxobutanoate + CO2 + NADH + H+ <=> D-erythro-3-Methylmalate + NAD+ (R00994, EC 1.1.1.85). Catalysed by 3-isopropylmalate dehydrogenase: leuB (VSX76_08010).

[Further reactions]
  L-Threonine => 2-Oxobutanoate. L-Threonine <=> 2-Oxobutanoate + Ammonia (R00996, EC 4.3.1.19). Catalysed by threonine dehydratase: ilvA (VSX76_13745).
  L-Methionine => S-Adenosyl-L-methionine. Orthophosphate + Diphosphate + S-Adenosyl-L-methionine <=> ATP + L-Methionine + H2O (R00177, EC 2.5.1.6). Catalysed by S-adenosylmethionine synthetase: metK (VSX76_15540).
  D-Fructose 1,6-bisphosphate <=> D-Glyceraldehyde 3-phosphate. D-Fructose 1,6-bisphosphate <=> Glycerone phosphate + D-Glyceraldehyde 3-phosphate (R01068, EC 4.1.2.13). Catalysed by fructose-bisphosphate aldolase, class I: VSX76_00085; fructose-bisphosphate aldolase, class II: fba (VSX76_03700).
  Prephenate => Phenylpyruvate. Prephenate <=> Phenylpyruvate + H2O + CO2 (R01373, EC 4.2.1.51). Catalysed by chorismate mutase / prephenate dehydratase: pheA.
  Phenylpyruvate => L-Phenylalanine. L-Phenylalanine + 2-Oxoglutarate <=> Phenylpyruvate + L-Glutamate (R00694, EC 2.6.1.1, 2.6.1.9). Catalysed by aspartate aminotransferase: VSX76_07395; histidinol-phosphate aminotransferase: hisC.
  L-Arogenate => L-Phenylalanine. L-Arogenate <=> L-Phenylalanine + H2O + CO2 (R00691, EC 4.2.1.51). Catalysed by chorismate mutase / prephenate dehydratase: pheA.
  D-Ribose 5-phosphate => 5-Phospho-alpha-D-ribose 1-diphosphate. ATP + D-Ribose 5-phosphate <=> AMP + 5-Phospho-alpha-D-ribose 1-diphosphate (R01049, EC 2.7.6.1). Catalysed by ribose-phosphate pyrophosphokinase: VSX76_01100, VSX76_03455, VSX76_08440.
  L-Aspartate 4-semialdehyde => L-2,4-Diaminobutanoate. L-Glutamate + L-Aspartate 4-semialdehyde <=> 2-Oxoglutarate + L-2,4-Diaminobutanoate (R06977, EC 2.6.1.76). Catalysed by diaminobutyrate-2-oxoglutarate transaminase: ectB (VSX76_07525), VSX76_08645.
  Pyruvate => Oxaloacetate. ATP + Pyruvate + HCO3- <=> ADP + Orthophosphate + Oxaloacetate (R00344, EC 6.4.1.1). Catalysed by pyruvate carboxylase subunit A: VSX76_03185; pyruvate carboxylase subunit B: oadA (VSX76_03180).
  3-Methyl-2-oxobutanoic acid => alpha-Isopropylmalate. alpha-Isopropylmalate + CoA <=> Acetyl-CoA + 3-Methyl-2-oxobutanoic acid + H2O (R01213, EC 2.3.3.13). Catalysed by 2-isopropylmalate synthase: VSX76_09660, leuA (VSX76_13895).
  alpha-Isopropylmalate => (2R,3S)-3-Isopropylmalate. (2R,3S)-3-Isopropylmalate <=> alpha-Isopropylmalate (R10170, EC 4.2.1.33). Catalysed by 3-isopropylmalate/(R)-2-methylmalate dehydratase large subunit: leuC; 3-isopropylmalate/(R)-2-methylmalate dehydratase small subunit: leuD.
  (2R,3S)-3-Isopropylmalate => 4-Methyl-2-oxopentanoate. (2R,3S)-3-Isopropylmalate + NAD+ <=> 4-Methyl-2-oxopentanoate + CO2 + NADH + H+ (R10052, EC 1.1.1.85). Catalysed by 3-isopropylmalate dehydrogenase: leuB.
  L-Aspartate <=> Oxaloacetate. L-Aspartate + 2-Oxoglutarate <=> Oxaloacetate + L-Glutamate (R00355, EC 2.6.1.1). Catalysed by aspartate aminotransferase: VSX76_07395.
  L-Glutamate => L-Glutamine. ATP + L-Glutamate + Ammonia <=> ADP + Orthophosphate + L-Glutamine (R00253, EC 6.3.1.2). Catalysed by glutamine synthetase: glnA (VSX76_06495), VSX76_11185, glnT (VSX76_14050), glnT (VSX76_15450).
  L-Glutamine => L-Glutamate. 2 L-Glutamate + NADP+ <=> L-Glutamine + 2-Oxoglutarate + NADPH + H+ (R00114, EC 1.4.1.13). Catalysed by glutamate synthase (NADPH) large chain: gltB (VSX76_02460); glutamate synthase (NADPH) small chain: VSX76_02455.
  Glycine <=> L-Serine. 5,10-Methylenetetrahydrofolate + Glycine + H2O <=> Tetrahydrofolate + L-Serine (R00945, EC 2.1.2.1). Catalysed by glycine hydroxymethyltransferase: glyA (VSX76_11885).
  L-Serine => Pyruvate. L-Serine <=> Pyruvate + Ammonia (R00220, EC 4.3.1.19). Catalysed by threonine dehydratase: ilvA.
  (S)-1-Pyrroline-5-carboxylate => L-Proline. L-Proline + NAD+ <=> (S)-1-Pyrroline-5-carboxylate + NADH + H+ (R01248, EC 1.5.1.2). Catalysed by pyrroline-5-carboxylate reductase: proC.
  O-Phospho-L-serine => L-Cysteine. O-Phospho-L-serine + Hydrogen sulfide <=> L-Cysteine + Orthophosphate (R07274, EC 2.5.1.47). Catalysed by cysteine synthase: cysK.
  O-Acetyl-L-serine => S-Sulfo-L-cysteine. O-Acetyl-L-serine + Thiosulfate <=> S-Sulfo-L-cysteine + Acetate (R03132, EC 2.5.1.144). Catalysed by S-sulfo-L-cysteine synthase (O-acetyl-L-serine-dependent): cysM (VSX76_06950).
  L-Histidinol => L-Histidine. L-Histidinol + 2 NAD+ + H2O <=> L-Histidine + 2 NADH + 2 H+ (R01158, EC 1.1.1.23). Catalysed by histidinol dehydrogenase: hisD.
  L-Leucine <=> 4-Methyl-2-oxopentanoate. L-Leucine + 2-Oxoglutarate <=> 4-Methyl-2-oxopentanoate + L-Glutamate (R01090, EC 2.6.1.42). Catalysed by branched-chain amino acid aminotransferase: VSX76_15785.

This pathway is Biosynthesis of amino acids - Methylophaga thalassica.
KEGG pathway mtha01230
Class: Pathway map

This map presents a modular architecture of the biosynthesis pathways of twenty amino acids, which may be viewed as consisting of the core part and its extensions. The core part is the KEGG module for conversion of three-carbon compounds from glyceraldehyde-3P to pyruvate, together with the pathways around serine and glycine. This KEGG module is the most conserved one in the KEGG MODULE database and is found in almost all the completely sequenced genomes. The extensions are the pathways containing the reaction modules RM001, RM033, RM032, and RM002 for biosynthesis of branched-chain amino acids (left) and basic amino acids (bottom), and the pathways for biosynthesis of histidine and aromatic amino acids (top right). It is interesting to note that the so-called essential amino acids that cannot be synthesized in human and other organisms generally appear in these extensions. Furthermore, the bottom extension of basic amino acids appears to be most divergent containing multiple pathways for lysine biosynthesis and multiple gene sets for arginine biosynthesis.

[Modules complete in this genome]
  Valine/isoleucine biosynthesis, pyruvate => valine / 2-oxobutanoate => isoleucine (M00019)
  Serine biosynthesis, glycerate-3P => serine (M00020)
  Cysteine biosynthesis, serine => cysteine (M00021)
  Shikimate pathway, phosphoenolpyruvate + erythrose-4P => chorismate (M00022)
  Histidine biosynthesis, PRPP => histidine (M00026)
  Ornithine biosynthesis, glutamate => ornithine (M00028)
  Ectoine biosynthesis, aspartate => ectoine (M00033)
  Citrate cycle, first carbon oxidation, oxaloacetate => 2-oxoglutarate (M00010)
  Glycolysis, core module involving three-carbon compounds (M00002)
  PRPP biosynthesis, ribose-5P => PRPP (M00005)
  Pentose phosphate pathway, non-oxidative phase, fructose-6P => ribose-5P (M00007)
  Proline biosynthesis, glutamate => proline (M00015)
  Lysine biosynthesis, succinyl-DAP pathway, aspartate => lysine (M00016)
  Threonine biosynthesis, aspartate => homoserine => threonine (M00018)
  Isoleucine biosynthesis, threonine => 2-oxobutanoate => isoleucine (M00570)
  Pentose phosphate pathway, archaea, fructose-6P => ribose-5P (M00580)
  Leucine biosynthesis, 2-oxoisovalerate => 2-oxoisocaproate (M00432)
  Arginine biosynthesis, ornithine => arginine (M00844)
